Starch and sucrose metabolism in Bifidobacteriaceae bacterium VN002
Subsystem of 2026097.4 (emmamglass/bacterialvaginosis_interactions), a genome-scale metabolic model of Bifidobacteriaceae bacterium VN002. It holds 13 reactions and 15 genes.
The model file names no subsystems; reactions are grouped by the subsystem or pathway that their identifiers have in BiGG, VMH, KEGG or MetaCyc, so a group may be only a fragment of its pathway.
The model names genes by KEGG entries, such as gvg:HMPREF0421_20243. These are probably homologs, not this organism's own genes.

1. Maltose alpha-D-glucosylmutase, EC 5.4.99.16
   Maltose <=> TRHL  (cytosol)
   Genes: gvg:HMPREF0421_20243

2. 1,4-alpha-D-Glucan:orthophosphate alpha-D-glucosyltransferase, EC 2.4.1.1
   Amylose + Glucose-1-phosphate <=> Phosphate + Starch  (cytosol)
   Genes: gvg:HMPREF0421_20237 or thf:MA03_05655 or gvh:HMPREF9231_1311 or gvg:HMPREF0421_21227 or gvg:HMPREF0421_21288 or gva:HMPREF0424_0610 or gvh:HMPREF9231_0024 or gva:HMPREF0424_0023

3. Beta-Fructofuranosidase, EC 3.2.1.26
   6-Phosphosucrose + H2O <=> D-Fructose + D-glucose-6-phosphate  (cytosol)
   Genes: asg:FB03_00225

4. R06088, EC 3.2.1.20, 3.2.1.26, 3.2.1.48
   Sucrose + H2O <=> ALPHA-D-GLUCOSE + FRUCTOSE  (cytosol)
   Genes: asg:FB03_00225 or gwc:GWCH70_0704

5. Isomaltose 6-alpha-D-glucanohydrolase, EC 3.2.1.10
   Brachiose + H2O <=> beta-D-Glucose + ALPHA-D-GLUCOSE  (cytosol)
   Genes: gvh:HMPREF9231_0082

6. Cellobiose Glucohydrolase, EC 3.2.1.21
   CELB + H2O <=> 2 beta-D-Glucose  (cytosol)
   Genes: now:GBF35_11770

7. 1,4-beta-D-Glucan glucohydrolase, EC 3.2.1.74
   Cellohexaose + H2O <=> Cellopentaose + beta-D-Glucose  (cytosol)

8. 1,4-beta-D-Glucan glucohydrolase, EC 3.2.1.74
   H2O + Celloheptaose <=> beta-D-Glucose + Cellohexaose  (cytosol)

9. 1,4-beta-D-Glucan glucohydrolase, EC 3.2.1.74
   H2O + Cellopentaose <=> Cellotetraose + ALPHA-D-GLUCOSE  (cytosol)

10. maltose glucohydrolase, EC 3.2.1.20
   H2O + Maltose <=> 2 ALPHA-D-GLUCOSE  (cytosol)
   Genes: gwc:GWCH70_0704

11. Hexokinase, EC 2.7.1.1, 2.7.1.4
   ATP + FRUCTOSE <=> ADP + H+ + 6-O-phosphonato-beta-D-fructofuranose  (cytosol)
   Genes: gvh:HMPREF9231_0350

12. beta-D-Glucose 1-phosphate 1,6-phosphomutase, EC 5.4.2.6
   beta-D-Glucose 1-phosphate <=> beta-D-Glucose 6-phosphate  (cytosol)
   Genes: aarg:Aargi30884_05980

13. D-Glucoside glucohydrolase, EC 3.2.1.21
   D-Glucoside + H2O <=> ROH + D-Glucose  (cytosol)
   Genes: now:GBF35_11770